Tryptophan metabolism in an organism or community that the file does not name
Subsystem of HOT1A3_2OrMore_nogap_model_SEED_model (wosnat/HOT1A3-model), a genome-scale metabolic model of an organism or community that the file does not name. It holds 8 reactions and 11 genes.
The model file names no subsystems; reactions are grouped by the subsystem or pathway that their identifiers have in BiGG, VMH, KEGG or MetaCyc, so a group may be only a fragment of its pathway.

- H2O + 3-Hydroxy-L-kynurenine → L-Alanine + H+ + 3-Hydroxyanthranilate in the cytosol_0. 3-Hydroxy-L-kynurenine hydrolase (EC 3.7.1.3), encoded by ACZ81_RS08290.
- H2O + N-Formylkynurenine ⇌ L-Alanine + H+ + Formylanthranilate in the cytosol_0. Formylkynurenine hydrolase (EC 3.7.1.3), encoded by ACZ81_RS08290.
- H2O + L-Kynurenine ⇌ L-Alanine + H+ + Anthranilate in the cytosol_0. L-Kynurenine hydrolase (EC 3.7.1.3), encoded by ACZ81_RS08290.
- 4 O2 + 2 3-Hydroxyanthranilate → 2 H2O2 + 2 H+ + 2 O2- + Cinnavalininate in the cytosol_0. Hydorogen-peroxide:hydrogen-peroxide oxidoreductase (EC 1.11.1.21, 1.11.1.6), encoded by ACZ81_RS16920 or ACZ81_RS16130 or ACZ81_RS02015 or ACZ81_RS11995.
- NAD + CoA + H+ + 2-Oxoadipate ⇌ NADH + CO2 + Glutaryl-CoA in the cytosol_0. 2 oxoadipate dehydrogenase complex (EC 1.2.4.2, 1.8.1.4, 2.3.1.61), encoded by ACZ81_RS09795 or ACZ81_RS14645 or ACZ81_RS09800.
- 2-Amino-3-carboxymuconate semialdehyde → H2O + Quinolinate in the cytosol_0. rxn02989, encoded by unknown gene.
- H2O + Indole-3-acetamide → NH3 + Indoleacetate in the cytosol_0. Indole-3-acetamide amidohydrolase (EC 3.5.1.4), encoded by ACZ81_RS07900 or ACZ81_RS19175.
- O2 + L-Tryptophan → N-Formylkynurenine in the cytosol_0. L-tryptophan:oxygen 2,3-oxidoreductase (decyclizing) (EC 1.13.11.11, 1.13.11.52), encoded by ACZ81_RS05520.

Genes: ACZ81_RS16920, ACZ81_RS16130, ACZ81_RS02015, ACZ81_RS11995, ACZ81_RS08290, ACZ81_RS09795, ACZ81_RS14645, ACZ81_RS09800, ACZ81_RS07900, ACZ81_RS19175, ACZ81_RS05520